Path2Models BMID000000142837: Pentose phosphate pathway
Organism: Chlamydia trachomatis L2b/Ams4
15 reactions and 19 genes.
The model assigns no subsystems; reactions are grouped by the KEGG pathway of their KEGG reaction, so a group may be only a fragment of its pathway. Arrows are two-way because the pipeline did not curate directions.

- H(+) + D-fructofuranose 1,6-bisphosphate(4-) + ADP <=> ATP + beta-D-fructofuranose 6-phosphate(2-) in the intracellular. ATP:D-fructose-6-phosphate 1-phosphotransferase (EC 2.7.1.11), encoded by L2BAMS4_00207. KEGG R00756, R04779.
- beta-D-fructofuranose 6-phosphate(2-) <=> alpha-D-glucose 6-phosphate(2-) in the intracellular. alpha-D-Glucose 6-phosphate ketol-isomerase (EC 5.3.1.9), encoded by L2BAMS4_00392 or MetaCyc_GJU4_399_MONOMER. KEGG R02740.
- alpha-D-glucose 6-phosphate(2-) <=> beta-D-glucose 6-phosphate(2-) in the intracellular. alpha-D-Glucose 6-phosphate ketol-isomerase (EC 5.1.3.15, 5.3.1.9), encoded by L2BAMS4_00392. KEGG R02739.
- H(+) + 6-O-phosphono-D-glucono-1,5-lactone + NADPH <=> NADP(+) + beta-D-glucose 6-phosphate(2-) in the intracellular. D-glucose-6-phosphate:NADP+ 1-oxidoreductase (EC 1.1.1.49), encoded by L2BAMS4_00187 or MetaCyc_GJU4_194_MONOMER. KEGG R00835, R02736.
- CO(2) + D-ribulose 5-phosphate(2-) + NADPH <=> 6-phosphonatooxy-D-gluconate + NADP(+) in the intracellular. 6-phospho-D-gluconate:NADP+ 2-oxidoreductase (decarboxylating) (EC 1.1.1.-, 1.1.1.44), encoded by L2BAMS4_00066 or MetaCyc_GJU4_67_MONOMER. KEGG R01528.
- H2O + 6-O-phosphono-D-glucono-1,5-lactone <=> H(+) + 6-phosphonatooxy-D-gluconate in the intracellular. 6-Phospho-D-glucono-1,5-lactone lactonohydrolase (EC 3.1.1.31), encoded by L2BAMS4_00188 or MetaCyc_GJU4_195_MONOMER. KEGG R02035.
- H2O + NADP(+) + D-glyceraldehyde 3-phosphate <=> 2 H(+) + 3-phospho-D-glycerate + NADPH in the intracellular. D-glyceraldehyde 3-phosphate:NADP+ oxidoreductase (EC 1.2.1.9), encoded by MetaCyc_GJU4_536_MONOMER. KEGG R01058.
- D-xylulose 5-phosphate(2-) + D-erythrose 4-phosphate(2-) <=> D-glyceraldehyde 3-phosphate + beta-D-fructofuranose 6-phosphate(2-) in the intracellular. D-Fructose 6-phosphate:D-glyceraldehyde-3-phosphate glycolaldehyde transferase (EC 2.2.1.1), encoded by L2BAMS4_00797 or MetaCyc_GJU4_798_MONOMER. KEGG R01067, R01830.
- sedoheptulose 7-phosphate(2-) + D-glyceraldehyde 3-phosphate <=> D-xylulose 5-phosphate(2-) + D-ribose 5-phosphate in the intracellular. Sedoheptulose-7-phosphate:D-glyceraldehyde-3-phosphate glycolaldehyde transferase (EC 2.2.1.1), encoded by L2BAMS4_00797 or MetaCyc_GJU4_798_MONOMER. KEGG R01641.
- D-ribulose 5-phosphate(2-) <=> D-ribose 5-phosphate in the intracellular. D-ribose-5-phosphate aldose-ketose-isomerase (EC 5.3.1.20, 5.3.1.6), encoded by L2BAMS4_00217 or MetaCyc_GJU4_224_MONOMER. KEGG R01056.
- D-xylulose 5-phosphate(2-) <=> D-ribulose 5-phosphate(2-) in the intracellular. D-Ribulose-5-phosphate 3-epimerase (EC 5.1.3.1), encoded by L2BAMS4_00123 or MetaCyc_GJU4_125_MONOMER. KEGG R01529.
- D-erythrose 4-phosphate(2-) + beta-D-fructofuranose 6-phosphate(2-) <=> sedoheptulose 7-phosphate(2-) + D-glyceraldehyde 3-phosphate in the intracellular. sedoheptulose-7-phosphate:D-glyceraldehyde-3-phosphate glyceronetransferase (EC 2.2.1.2), encoded by L2BAMS4_00319 or MetaCyc_GJU4_327_MONOMER. KEGG R01827, R08575.
- D-fructofuranose 1,6-bisphosphate(4-) <=> D-glyceraldehyde 3-phosphate + glycerone phosphate in the intracellular. D-fructose-1,6-bisphosphate D-glyceraldehyde-3-phosphate-lyase (glycerone-phosphate-forming) (EC 4.1.2.13), encoded by MetaCyc_GJU4_226_MONOMER. KEGG R01068, R01070.
- H2O + D-fructofuranose 1,6-bisphosphate(4-) <=> beta-D-fructofuranose 6-phosphate(2-) + phosphate in the intracellular. D-Fructose-1,6-bisphosphate 1-phosphohydrolase (EC 3.1.3.11), encoded by L2BAMS4_00207. KEGG R00762, R04780.
- H(+) + AMP + D-fructofuranose 1,6-bisphosphate(4-) <=> ADP + beta-D-fructofuranose 6-phosphate(2-) in the intracellular. ADP:D-fructose-6-phosphate 1-phosphotransferase (EC 2.7.1.146), encoded by L2BAMS4_00207. KEGG R05805, R09084.